One subsystem of AGORA 1.03 Listeria monocytogenes J0161, FSL R2-499, a genome-scale metabolic model of Listeria monocytogenes J0161, FSL R2-499: 11 reactions and 7 genes.

reaction | equation | compartment | EC | gene rule | PMID
Aconitase | Citrate <-> Isocitrate | cytosol | 4.2.1.3 | 393130.11.peg.1688 | -
aconitase (half-reaction B, Isocitrate hydro-lyase) | cis-Aconitate + H2O <-> Isocitrate | cytosol | 4.2.1.3 | 393130.11.peg.1688 | -
Isocitrate Dehydrogenase (NADP) | Isocitrate + NADP+ -> 2-Oxoglutarate + CO2 + NADPH | cytosol | - | 393130.11.peg.1613 | -
aconitase (half-reaction A, Citrate hydro-lyase) | Citrate <-> cis-Aconitate + H2O | cytosol | 4.2.1.3 | 393130.11.peg.1688 | -
fumarate reductase | Fumarate + Menaquinol 8 -> Menaquinone 8 + Succinate | cytosol | - | 393130.11.peg.393 | -
fumarate reductase | 2-Demethylmenaquinol 8 + Fumarate -> 2-Demethylmenaquinone 8 + Succinate | cytosol | 1.3.99.1 | 393130.11.peg.393 | -
fumarate reductase | Fumarate + Ubiquinol-8 -> Ubiquinone-8 + Succinate | cytosol | - | - | -
Fumarase | Fumarate + H2O <-> (S)-malate(2-) | cytosol | 4.2.1.2 | 393130.11.peg.2279 | -
malic enzyme (NAD) | (S)-malate(2-) + NAD+ -> CO2 + NADH + pyruvate | cytosol | 1.1.1.38, 1.1.1.39 | 393130.11.peg.1963 | -
pyruvate carboxylase | ATP + Bicarbonate + pyruvate -> ADP + H+ + Oxaloacetate + phosphate | cytosol | 6.4.1.1 | 393130.11.peg.1127 | -
Oxaloacetate synthase, reversible | Citrate + CoA + H+ <-> Acetyl-CoA + H2O + Oxaloacetate | cytosol | - | 393130.11.peg.1614 | -

Genes: 393130.11.peg.1688, 393130.11.peg.393, 393130.11.peg.2279, 393130.11.peg.1613, 393130.11.peg.1963, 393130.11.peg.1614, 393130.11.peg.1127

Subsystem: Citric acid cycle